Biotin metabolism in Propionibacterium jensenii DSM 20535
Subsystem of AGORA 1.03 Propionibacterium jensenii DSM 20535, a genome-scale metabolic model of Propionibacterium jensenii DSM 20535. It holds 3 reactions and 3 genes.

reaction | equation | compartment | EC | gene rule | PMID
BACCLi: biotin-[acetyl-CoA-carboxylase] ligase, irreversible | Biotinyl-5-AMP + Diphosphate → ATP + Biotin + H+ | cytosol | - | g.207245.CDS.1663 | -
BTNCLi: biotin-carboxyl-carrier-protein:carbon-dioxide ligase (ADP-forming) | Holocarboxylase (biotin covalent bound to Lys residue of apoC) + ATP + Bicarbonate → ADP + Carboxybiotin-carboxyl-carrier protein + H+ + phosphate | cytosol | - | g.207245.CDS.1889 and unknown gene and g.207245.CDS.1663 and g.207245.CDS.1889 | -
BTS4: Biotin synthase | S-Adenosyl-L-methionine + Dethiobiotin + Sulfur → Biotin + 5-Deoxyadenosine + H+ + L-methionine | cytosol | 2.8.1.6 | g.207245.CDS.2102 | -

Genes: g.207245.CDS.1663, g.207245.CDS.1889, g.207245.CDS.2102